Cardiolipin Biosynthesis CL(16:1(11Z)/20:1(13Z)/16:1(11Z)/20:1(13Z)) (SMP0011925, PW012783)

Organism: Saccharomyces cerevisiae
Category: Metabolite Pathway / Metabolic

Description
The biosynthesis of cardiolipin (CL) begins in the endoplasmic reticulum. Glycerone phosphate interacts with an NADPH resulting in the release of NADP and glycerol 3-phosphate. Glycerol 3-phosphate reacts with glycerol-3-phosphate O-acyltransferase resulting in the release of 1-acyl-sn-glycerol 3-phosphate (lysophosphatidic acid or LysoPA). The resulting compound reacts with an acyl-CoA via lysophosphatidate acyltransferase, resulting in the release of a phosphatidic acid (PA or 1,2-diacyl-sn-glycerol 3-phosphate). Phosphatidic acid is transported to the mitochondrial outer membrane. Once in, it gets transported into the mitochondrial inner membrane. The phosphatidic acid reacts with cytidine triphosphate through a phosphatidate cytidyltransferase resulting in the release of a CDP-diacylglycerol (CDP-DG). The resulting compound reacts with a glycerol 3-phosphate through a CDP-diacylglycerol-glycerol-3-phosphate 3-phosphatidyltransferase resulting in the release of cytidine monophosphate and phosphatidylglycerophosphate (PGP). PGP reacts with phosphatidylglycerophosphatase GEP4 resulting in the release of phosphatidylglycerol (PG). PG reacts with a CDP-DG through a cardiolipin synthase resulting in the release of CL and cytidine monophosphate. Cardiolipin remodelling begins with the removal of an acyl chain to form 1-monolysocardiolipin (1-MLCL) via the lipase Cld1p. This is followed by the enzyme Taz1p transferring an acyl chain from a phospholipid (e.g. phosphatidylcholine) to reform cardiolipin.

Reactions and transport
1. Hydrogen Ion + Glycerone phosphate + NADPH => NADP + Glycerol 3-phosphate
2. (2E)-Hexadecenoyl-CoA + Glycerol 3-phosphate => Coenzyme A + 1-palmitoylglycerol 3-phosphate; catalyst: Glycerol-3-phosphate O-acyltransferase (GPT2, SCT1)
3. Palmityl-CoA + 1-palmitoylglycerol 3-phosphate => Coenzyme A + PA(16:1(11Z)/20:1(13Z)); catalyst: oleoyl-CoA: lysophosphatidate acyltransferase (LOA1, ALE1, TGL4, SLC1, TGL5)
4. Transport: PA(16:1(11Z)/20:1(13Z)) [Mitochondrial Outer Membrane] => PA(16:1(11Z)/20:1(13Z)) [Inner Membrane]; transporter: Ups1/Mdm35p heterodimer (UPS1, MDM35)
5. Transport: PA(16:1(11Z)/20:1(13Z)) [Endoplasmic Reticulum] => PA(16:1(11Z)/20:1(13Z)) [Mitochondrial Outer Membrane]; transporter: ERMES COMPLEX (MMM1, MDM12, MDM10, MDM34)
6. PA(16:1(11Z)/20:1(13Z)) + Cytidine triphosphate + Hydrogen Ion => CDP-DG(16:1(11Z)/20:1(13Z)) + Pyrophosphate; catalyst: Phosphatidate cytidylyltransferase (CDS1, TAM41); EC 2.7.7.41
7. CDP-DG(16:1(11Z)/20:1(13Z)) + Glycerol 3-phosphate => Cytidine monophosphate + Hydrogen Ion + PGP(16:1(11Z)/20:1(13Z)); catalyst: CDP-diacylglycerol--glycerol-3-phosphate 3-phosphatidyltransferase (PGS1); EC 2.7.8.5
8. Water + PGP(16:1(11Z)/20:1(13Z)) => PG(16:1(11Z)/20:1(13Z)) + Phosphate; catalyst: Phosphatidylglycerophosphatase GEP4, mitochondrial (GEP4); EC 3.1.3.27
9. PG(16:1(11Z)/20:1(13Z)) + CDP-DG(16:1(11Z)/20:1(13Z)) => Cytidine monophosphate + CL(16:1(11Z)/20:1(13Z)/16:1(11Z)/20:1(13Z)) + Hydrogen Ion; catalyst: Cardiolipin synthase (CMP-forming) (CRD1); EC 2.7.8.41
10. CL(16:1(11Z)/20:1(13Z)/16:1(11Z)/20:1(13Z)) => CL(16:1(11Z)/20:1(13Z)/16:1(11Z)/20:1(13Z)) (the change is not specified)
11. CL(16:1(11Z)/20:1(13Z)/16:1(11Z)/20:1(13Z)) => 1-MLCL(0:0/16:0/16:0/16:0); catalyst: lipase Cldp1 (CENPK1137D_3078)
12. 1-MLCL(0:0/16:0/16:0/16:0) => 2-MLCL(16:0/16:0/16:0/0:0)
13. 2-MLCL(16:0/16:0/16:0/0:0) => 2-MLCL(16:0/16:0/16:0/0:0) (the change is not specified)
14. 2-MLCL(16:0/16:0/16:0/0:0) => CL(16:1(11Z)/20:1(13Z)/16:1(11Z)/20:1(13Z)); catalyst: transacylase Taz1p (CENPK1137D_1833)

Proteins
Glycerol-3-phosphate O-acyltransferase 2 (GPT2, P36148); Glycerol-3-phosphate O-acyltransferase 1 (SCT1, P32784); acyl-CoA:lyso-phospholipid acyltransferase (ALE1, Q08548); Probable 1-acyl-sn-glycerol-3-phosphate acyltransferase (SLC1, P33333); Lipase 4 (TGL4, P36165); Lysophosphatidic acid:oleoyl-CoA acyltransferase 1 (LOA1, Q06508); Lipase 5 (TGL5, Q12043); CDP-diacylglycerol--glycerol-3-phosphate 3-phosphatidyltransferase (PGS1, P25578); Phosphatidate cytidylyltransferase, mitochondrial (TAM41, P53230); Phosphatidylglycerophosphatase GEP4, mitochondrial (GEP4, P38812); Protein UPS1, mitochondrial (UPS1, Q05776); Mitochondrial distribution and morphology protein 34 (MDM34, P53083); Phosphatidate cytidylyltransferase (CDS1, P38221); Mitochondrial distribution and morphology protein 35 (MDM35, O60200); Maintenance of mitochondrial morphology protein 1 (MMM1, P41800); Mitochondrial distribution and morphology protein 10 (MDM10, P18409); Mitochondrial distribution and morphology protein 12 (MDM12, Q92328); Cardiolipin synthase (CMP-forming) (CRD1, Q07560); lipase Cldp1 (CENPK1137D_3078, N1P9W4); transacylase Taz1p (CENPK1137D_1833, N1NWI7)

Metabolites
(2E)-Hexadecenoyl-CoA; 1-MLCL(0:0/16:0/16:0/16:0); 1-palmitoylglycerol 3-phosphate; 2-MLCL(16:0/16:0/16:0/0:0); CDP-DG(16:1(11Z)/20:1(13Z)); CL(16:1(11Z)/20:1(13Z)/16:1(11Z)/20:1(13Z)); Coenzyme A; Cytidine monophosphate; Cytidine triphosphate; Glycerol 3-phosphate; Glycerone phosphate; Hydrogen Ion; NADP; NADPH; PA(16:1(11Z)/20:1(13Z)); PG(16:1(11Z)/20:1(13Z)); PGP(16:1(11Z)/20:1(13Z)); Palmityl-CoA; Phosphate; Pyrophosphate; Water

References
PMID 24184646, PMID 8196651, PMID 7961476, PMID 15210723, PMID 7476212, PMID 8789261, PMID 9169874, PMID 11544256, PMID 8196765, PMID 24374639, PMID 7608137, PMID 1332308, PMID 8972579